One subsystem of v4.1.2 (Halion1/dFBA-Y.lipo), a genome-scale metabolic model of Yarrowia lipolytica: 33 reactions and 19 genes.

1. adenosylmethionine decarboxylase, EC 4.1.1.50
   H+ + S-adenosyl-L-methionine -> CO2 + S-adenosylmethioninamine  (cytoplasm)
   Genes: YALI0E20361g
   Evidence: PMID 3087344
   KEGG R00178
   Note: Reaction included due to orthology with S. cerevisiae gene, added by getModelFromHomology

2. spermidine synthase, EC 2.5.1.16
   putrescine + S-adenosylmethioninamine -> 5'-S-methyl-5'-thioadenosine + H+ + spermidine  (cytoplasm)
   Genes: YALI0E04763g or YALI0E33143g
   KEGG R01920

3. spermine synthase, EC 2.5.1.22
   S-adenosylmethioninamine + spermidine -> 5'-S-methyl-5'-thioadenosine + H+ + spermine  (cytoplasm)
   Genes: YALI0E04763g or YALI0E33143g
   KEGG R02869

4. poylamine oxidase, EC 1.5.3.17
   H2O + oxygen + spermine -> hydrogen peroxide + spermidine + 3-aminopropanal  (cytoplasm)
   Genes: YALI0B23430g
   Evidence: PMID 12670477
   Note: Reaction curated in iYali4.0

5. aldehyde dehydrogenase (acetylaldehyde, NAD), EC 1.2.1.5
   acetaldehyde + H2O + NAD -> acetate + 2 H+ + NADH  (mitochondrion)
   Genes: YALI0C03025g or YALI0D07942g or YALI0E00264g or YALI0F04444g
   Evidence: PMID 15256563
   KEGG R00710
   Note: Reaction included due to orthology with S. cerevisiae gene, added by getModelFromHomology

6. aldehyde dehydrogenase (acetylaldehyde, NADP), EC 1.2.1.5
   acetaldehyde + H2O + NADP(+) -> acetate + 2 H+ + NADPH  (mitochondrion)
   Genes: YALI0C03025g or YALI0D07942g or YALI0E00264g or YALI0F04444g
   Evidence: PMID 15256563
   KEGG R00711
   Note: Reaction included due to orthology with S. cerevisiae gene, added by getModelFromHomology

7. aldehyde dehydrogenase (indole-3-acetaldehyde, NAD), EC 1.2.1.5
   H2O + indol-3-ylacetaldehyde + NAD -> 2 H+ + indole-3-acetate + NADH  (mitochondrion)
   Genes: YALI0C03025g or YALI0D07942g or YALI0E00264g or YALI0F04444g
   KEGG R02678
   Note: Reaction included due to orthology with S. cerevisiae gene, added by getModelFromHomology

8. aldehyde dehydrogenase (indole-3-acetaldehyde, NADP), EC 1.2.1.5
   H2O + indol-3-ylacetaldehyde + NADP(+) -> 2 H+ + indole-3-acetate + NADPH  (mitochondrion)
   Genes: YALI0C03025g or YALI0D07942g or YALI0E00264g or YALI0F04444g
   Evidence: PMID 9675847
   Note: Reaction included due to orthology with S. cerevisiae gene, added by getModelFromHomology

9. Aminobutyraldehyde dehydrogenase, EC 1.2.1.5
   4-aminobutanal + H2O + NAD -> gamma-aminobutyrate + 2 H+ + NADH  (mitochondrion)
   Genes: YALI0C03025g or YALI0D07942g or YALI0E00264g or YALI0F04444g
   KEGG R02549

10. arginase, EC 3.5.3.1
   H2O + L-arginine -> ornithine + urea  (cytoplasm)
   Genes: YALI0E07535g
   Note: Reaction included due to orthology and bidirectional BLAST with S. cerevisiae gene, added by getModelFromHomology

11. ornithine decarboxylase, EC 4.1.1.17
   H+ + ornithine -> CO2 + putrescine  (cytoplasm)
   Genes: YALI0B11330g
   Note: Reaction included due to bidirectional BLAST with S. cerevisiae gene, added by getModelFromHomology

12. ornithine transaminase, EC 2.6.1.13
   2-oxoglutarate + ornithine -> L-glutamate + L-glutamic 5-semialdehyde  (cytoplasm)
   Genes: YALI0C04433g
   Note: Reaction included due to orthology and bidirectional BLAST with S. cerevisiae gene, added by getModelFromHomology

13. aspartate transaminase, EC 2.6.1.1
   2-oxoglutarate + L-aspartate <-> L-glutamate + oxaloacetate  (cytoplasm)
   Genes: YALI0B02178g or YALI0F29337g
   Evidence: PMID 1859361
   KEGG R00355
   Note: Reaction included due to bidirectional BLAST with S. cerevisiae gene, added by getModelFromHomology

14. glutamate 5-kinase, EC 2.7.2.11
   ATP + L-glutamate -> ADP + L-gamma-glutamyl phosphate  (cytoplasm)
   Genes: YALI0A19206g
   KEGG R00239
   Note: Reaction included due to orthology and bidirectional BLAST with S. cerevisiae gene, added by getModelFromHomology

15. glutamate-5-semialdehyde dehydrogenase, EC 1.2.1.41
   H+ + L-gamma-glutamyl phosphate + NADPH -> L-glutamic 5-semialdehyde + NADP(+) + phosphate  (cytoplasm)
   Genes: YALI0E30481g
   KEGG R03313
   Note: Reaction included due to orthology and bidirectional BLAST with S. cerevisiae gene, added by getModelFromHomology

16. L-Glutamate 5-semialdehyde:NAD+ oxidoreductase, EC 1.5.1.12
   H2O + L-glutamic 5-semialdehyde + NAD <-> H+ + L-glutamate + NADH  (cytoplasm)
   Genes: YALI0B09647g
   Note: Reaction included from KEGG

17. aldehyde dehydrogenase (acetaldehyde, NADP), EC 1.2.1.4
   acetaldehyde + H2O + NADP(+) -> acetate + 2 H+ + NADPH  (cytoplasm)
   Genes: YALI0C03025g or YALI0D07942g or YALI0E00264g or YALI0F04444g
   Evidence: PMID 15256563
   KEGG R00711
   Note: Reaction included due to orthology with S. cerevisiae gene, added by getModelFromHomology

18. aldehyde dehydrogenase (indole-3-acetaldehyde, NADP), EC 1.2.1.4
   H2O + indol-3-ylacetaldehyde + NADP(+) -> 2 H+ + indole-3-acetate + NADPH  (cytoplasm)
   Genes: YALI0C03025g or YALI0D07942g or YALI0E00264g or YALI0F04444g
   Note: Reaction included due to orthology with S. cerevisiae gene, added by getModelFromHomology

19. cytosine deaminase, EC 3.5.4.1
   cytosine + H+ + H2O -> ammonium + uracil  (cytoplasm)
   Genes: YALI0F22517g
   Note: Reaction included due to orthology with S. cerevisiae gene, added by getModelFromHomology

20. L-1-pyrroline-3-hydroxy-5-carboxylate dehydrogenase, EC 1.2.1.88
   1-pyrroline-3-hydroxy-5-carboxylic acid + 2 H2O + NAD <-> erythro-4-hydroxy-L-glutamic acid + H+ + NADH  (mitochondrion)
   Genes: YALI0B09647g
   KEGG R04444
   Note: Reaction included due to orthology and bidirectional BLAST with S. cerevisiae gene, added by getModelFromHomology

21. L-4-hydroxyglutamate semialdehyde dehydrogenase, EC 1.2.1.88
   H2O + L-4-hydroxyglutamic semialdehyde + NAD <-> erythro-4-hydroxy-L-glutamic acid + 2 H+ + NADH  (mitochondrion)
   Genes: YALI0B09647g
   KEGG R05051
   Note: Reaction included due to orthology and bidirectional BLAST with S. cerevisiae gene, added by getModelFromHomology

22. L-erythro-4-hydroxyglutamate:2-oxoglutarate aminotransferase, EC 2.6.1.1
   2-oxoglutarate + erythro-4-hydroxy-L-glutamic acid -> L-glutamate + 4-hydroxy-2-oxoglutarate  (mitochondrion)
   Genes: YALI0B02178g or YALI0F29337g
   Note: Reaction included due to orthology with S. cerevisiae gene

23. 1-pyrroline-5-carboxylate dehydrogenase, EC 1.2.1.88
   1-pyrroline-5-carboxylate + 2 H2O + NAD <-> H+ + L-glutamate + NADH  (mitochondrion)
   Genes: YALI0B09647g
   Evidence: PMID 387737
   Note: Reaction included due to orthology and bidirectional BLAST with S. cerevisiae gene, added by getModelFromHomology

24. aspartate transaminase, EC 2.6.1.1
   L-glutamate + oxaloacetate -> 2-oxoglutarate + L-aspartate  (mitochondrion)
   Genes: YALI0B02178g or YALI0F29337g
   Evidence: PMID 1482685
   KEGG R00355
   Note: Reaction included due to orthology with S. cerevisiae gene

25. L-erythro-4-hydroxyglutamate:2-oxoglutarate aminotransferase, EC 2.6.1.1
   2-oxoglutarate + erythro-4-hydroxy-L-glutamic acid -> L-glutamate + 4-hydroxy-2-oxoglutarate  (cytoplasm)
   Genes: YALI0B02178g or YALI0F29337g
   Note: Reaction included due to bidirectional BLAST with S. cerevisiae gene, added by getModelFromHomology

26. L-hydroxyproline reductase (NADP), EC 1.5.1.2
   1-pyrroline-3-hydroxy-5-carboxylic acid + 2 H+ + NADPH -> L-proline + NADP(+)  (cytoplasm)
   Genes: YALI0B14399g
   KEGG R03293
   Note: Reaction included due to orthology with S. cerevisiae gene, added by getModelFromHomology

27. poylamine oxidase, EC 1.5.3.17
   H2O + oxygen + N(1)-acetylspermine -> hydrogen peroxide + 3-aminopropanal + N(1)-acetylspermidine  (cytoplasm)
   Genes: YALI0B23430g
   Evidence: PMID 12670477
   Note: Reaction curated in iYali4.0

28. polyamine oxidase, EC 1.5.3.17
   H2O + oxygen + N(1)-acetylspermidine -> hydrogen peroxide + 3-aminopropanal + N-acetylputrescine  (cytoplasm)
   Genes: YALI0B23430g
   Evidence: PMID 12670477
   Note: Reaction curated in iYali4.0

29. proline oxidase (NAD), EC 1.5.5.2
   FAD + L-proline -> 1-pyrroline-5-carboxylate + FADH2  (mitochondrion)
   Genes: YALI0B09625g
   Note: Reaction included due to orthology with S. cerevisiae gene, added by getModelFromHomology

30. pyrroline-5-carboxylate reductase, EC 1.5.1.2
   1-pyrroline-5-carboxylate + 2 H+ + NADPH -> L-proline + NADP(+)  (cytoplasm)
   Genes: YALI0B14399g
   Note: Reaction included due to orthology with S. cerevisiae gene, added by getModelFromHomology

31. aspartate transaminase, EC 2.6.1.1
   2-oxoglutarate + L-aspartate <-> L-glutamate + oxaloacetate  (peroxisome)
   Genes: YALI0B02178g or YALI0F29337g
   Evidence: PMID 9288922
   KEGG R00355
   Note: Reaction included due to bidirectional BLAST with S. cerevisiae gene, added by getModelFromHomology

32. tyrosine transaminase, EC 2.6.1.1
   3-(4-hydroxyphenyl)pyruvate + L-glutamate -> 2-oxoglutarate + L-tyrosine  (peroxisome)
   Genes: YALI0B02178g or YALI0F29337g
   KEGG R00734
   Note: Reaction included due to bidirectional BLAST with S. cerevisiae gene, added by getModelFromHomology

33. L-erythro-4-hydroxyglutamate:2-oxoglutarate aminotransferase, EC 2.6.1.1
   2-oxoglutarate + erythro-4-hydroxy-L-glutamic acid -> 4-hydroxy-2-oxoglutarate + L-glutamate  (peroxisome)
   Genes: YALI0B02178g or YALI0F29337g
   Note: Reaction included due to bidirectional BLAST with S. cerevisiae gene, added by getModelFromHomology

Subsystem: Arginine and proline metabolism